Lahtvee2016 - Automatically generated model for S. cerevisiae - etoh40_1 (BioModels MODEL1511100003): Fructose and mannose metabolism
Organism: Saccharomyces cerevisiae
5 reactions.

1. Mannose-6-phosphate isomerase, EC 5.3.1.8
   D-mannose 6-phosphate ⇌ beta-D-fructofuranose 6-phosphate  (cytosol)

2. 6-phosphofructo-2-kinase 1, EC 2.7.1.105
   ATP + beta-D-fructofuranose 6-phosphate → ADP + D-fructose 2,6-bisphosphate  (cytosol)

3. Fructose-2,6-bisphosphatase, EC 3.1.3.46
   D-fructose 2,6-bisphosphate + H2O → beta-D-fructofuranose 6-phosphate + phosphate  (cytosol)

4. Phosphomannomutase, EC 5.4.2.8
   D-mannose 6-phosphate ⇌ D-mannose 1-phosphate  (cytosol)

5. Mannose-1-phosphate guanyltransferase, EC 2.7.7.13
   GTP + D-mannose 1-phosphate → GDP-mannose + diphosphate  (cytosol)